AGORA2 Enterobacter aerogenes EA1509E, a genome-scale metabolic model of Enterobacter aerogenes EA1509E: subsystems with one or two reactions

1. Salicylate hydroxylase (EC 1.14.13.1)
   1-Hydroxy-2-naphthoate + 2 H+ + NADH + O2 -> 1,2-Naphthalenediol + CO2 + H2O + NAD+  (cytosol)
   Genes: WP_015366594.1 or EAEROS_RS06955
2. salicylate,NADH:oxygen oxidoreductase (1-hydroxylating, decarboxylating), EC 1.14.13.1
   H+ + NADH + O2 + Salicylic acid, o-Hydroxybenzoic acid -> Catechol + CO2 + H2O + NAD+  (cytosol)
   Genes: WP_015366594.1 or EAEROS_RS06955
Subsystem: Polycyclic aromatic hydrocarbon degradation

1. 2-Methylbenzaldehyde: NADP+ Oxidoreductase
   2-Methylbenzaldehyde + H2O + NADP+ <-> 2-Methylbenzoic acid + 2 H+ + NADPH  (cytosol)
   Genes: epd [WP_015369761.1]
Subsystem: Xylene degradation

1. 3-Hydroxypropionyl-CoA hydro-lyase
   3-hydroxypropanoyl-CoA(4-) <-> H2O + acryloyl-CoA(4-)  (cytosol)
   Genes: (EAEROS_RS03780 or EAEROS_RS18325 or EAEROS_RS01445) or (EAEROS_RS04130 or edd [WP_015366000.1])
Subsystem: Carbon fixation pathways in prokaryotes

1. 2-Aminoadipate 6-semialdehyde, EC 1.2.1.31, 1.4.1.18
   L-allysine -> H2O + H+ + 1-piperideine-6-carboxylate  (cytosol)
   Genes: EAEROS_RS23210 or WP_015369754.1
Subsystem: Tropane, piperidine and pyridine alkaloid biosynthesis

1. 2-Aminobut-2-enoate aminohydrolase (spontaneous)
   2-Aminobut-2-enoate + H2O <-> 2-Oxobutanoate + Ammonium  (cytosol)
   Genes: EAEROS_RS03660
Subsystem: Glycine, serine and threonine metabolism

1. 2 aminoethylphosphonate pyruvate transaminase, EC 2.6.1.37
   (2-Aminoethyl)phosphonate + Pyruvate -> L-alanine + Phosphonoacetaldehyde  (cytosol)
   Genes: EAEROS_RS19570
Subsystem: Phosphonate and phosphinate metabolism

1. Acyl-CoA:1-O-alk-1-enyl-glycero-3-phosphocholine 2-O-acyltransferase
   Acyl coenzyme A + 1-Alkenylglycerophosphocholine <-> Choline plasmalogen + CoA + H+  (cytosol)
   Genes: WP_015369170.1
Subsystem: Ether lipid metabolism

1. biuret amidohydrolase
   Biuret + H2O <-> Allophanate + Ammonium  (cytosol)
   Genes: EAEROS_RS21535 or def [WP_015703636.1]
2. Biuret amidohydrolase
   Biuret + H2O + H+ <-> CO2 + Ammonium + Urea  (cytosol)
   Genes: EAEROS_RS21535 or def [WP_015703636.1]
Subsystem: Atrazine degradation

1. (3S)-citryl-CoA oxaloacetate-lyase (acetyl-CoA-forming)
   (3S)-Citryl-CoA <-> Acetyl-CoA + H+ + Oxaloacetate  (cytosol)
   Genes: EAEROS_RS09830 or WP_015367188.1
Subsystem: C5-branched dibasic acid metabolism

1. isochorismatase, EC 3.3.2.1
   H2O + Isochorismate -> 2,3-Dihydro-2,3-dihydroxybenzoate + Pyruvate  (cytosol)
   Genes: EAEROS_RS12815 or (WP_032705490.1 or entB [WP_015367768.1] or EAEROS_RS14075)
2. 2,3-dihydro-2,3-dihydroxybenzoate dehydrogenase, EC 1.3.1.28
   2,3-Dihydro-2,3-dihydroxybenzoate + NAD+ <-> 2,3-Dihydroxybenzoate + H+ + NADH  (cytosol)
   Genes: EAEROS_RS12810
Subsystem: Biosynthesis of siderophore group nonribosomal peptides

1. 2,3-Dimethylmalate pyruvate-lyase
   2,3-Dimethylmalate <-> Propionate + Pyruvate  (cytosol)
   Genes: menB [WP_015365600.1]
2. Methylitaconate delta2-delta3-isomerase
   Methylitaconate <-> 2,3-Dimethylmaleate  (cytosol)
   Genes: WP_000139698.1
Subsystem: Nicotine degradation

1. (Gibberellin-9),2-oxoglutarate:oxygen oxidoreductase (3beta-hydroxylating)
   2-Oxoglutarate + Gibberellin A9 + O2 <-> CO2 + Gibberellin A4 + Succinate  (cytosol)
   Genes: WP_015368108.1
2. (Gibberellin-20),2-oxoglutarate:oxygen oxidoreductase (3beta-hydroxylating)
   2-Oxoglutarate + Gibberellin 20 + O2 -> CO2 + Gibberellin 1 + Succinate  (cytosol)
   Genes: WP_015368108.1
Subsystem: Diterpenoid biosynthesis

1. B-galactosidase (Lactulose)
   H2O + Lactulose -> D-Fructose + D-Galactose  (cytosol)
   Genes: 935296.3.1515_12.peg
Subsystem: Heparan sulfate degradation

1. glutamyl-tRNA reductase, EC 1.2.1.70
   L-Glutamyl-tRNA(Glu) + H+ + NADPH -> L-Glutamate 1-semialdehyde + NADP+ + tRNA (Glu)  (cytosol)
   Genes: EAEROS_RS09450 or hemA [WP_015367110.1]
2. Glutamyl-tRNA synthetase, EC 6.1.1.17
   ATP + L-glutamate + tRNA (Glu) -> AMP + L-Glutamyl-tRNA(Glu) + Diphosphate  (cytosol)
Subsystem: tRNA Charging

1. Beta-Galactosidase, EC 3.2.1.23
   gibberellin A1(1-) + H2O -> GA2 + D-Galactose  (cytosol)
   Genes: EAEROS_RS07685 or WP_015366746.1
Subsystem: Glycosphingolipid metabolism

1. Glutathione Peroxidase, EC 1.11.1.9
   5(S)-HPETE(1-) + 2 Reduced glutathione -> 5(S)-HETE + Oxidized glutathione + H2O  (cytosol)
   Genes: EAEROS_RS09070 or WP_015367033.1
Subsystem: Arachidonic acid metabolism

1. [Protein]-L-serine epimerase
   Protein serine <-> [Protein]-D-serine  (cytosol)
   Genes: murI [WP_015703959.1] or EAEROS_RS18745
2. ATP:protein-L-histidine N(pi)-phosphotransferase
   ATP + Protein histidine -> ADP + H+ + Protein N-pros-phosphohistidine  (cytosol)
   Genes: EAEROS_RS04520 or EAEROS_RS01635 or ackA [WP_015365576.1]
Subsystem: Histone phosphorylation

1. cis-2-Methyl-5-isopropylhexa-2,5-dienal dehydrogenase
   cis-2-Methyl-5-isopropylhexa-2,5-dienal + H2O + NAD+ <-> cis-2-Methyl-5-isopropylhexa-2,5-dienoic acid + 2 H+ + NADH  (cytosol)
   Genes: I6L72_RS16820 [WP_015365551.1] or WP_015369342.1 or EAEROS_RS20950
2. trans-2-Methyl-5-isopropylhexa-2,5-dienal dehydrogenase
   H2O + NAD+ + trans-2-Methyl-5-isopropylhexa-2,5-dienal <-> 2 H+ + NADH + trans-2-Methyl-5-isopropylhexa-2,5-dienoic acid  (cytosol)
   Genes: EAEROS_RS20950 or WP_015369342.1 or I6L72_RS16820 [WP_015365551.1]
Subsystem: Limonene and pinene degradation

1. N-Methylputrescine:Oxygen Oxidoreductase (Deaminating), EC 1.4.3.6
   N-methylputrescinium(2+) + O2 -> 1-methylpyrrolinium + Hydrogen peroxide + Ammonium  (cytosol)
   Genes: WP_015366331.1
Subsystem: Alkaloid synthesis

1. Ornithine racemase
   Ornithine <-> D-ornithinium(1+)  (cytosol)
   Genes: EAEROS_RS18325 or EAEROS_RS01445
Subsystem: D-Arginine and D-ornithine metabolism

1. (Z)-phenylacetaldehyde-oxime hydro-lyase
   (Z)-Phenylacetaldehyde oxime <-> Benzyl cyanide + H2O  (cytosol)
   Genes: WP_015368754.1 or EAEROS_RS17835
Subsystem: Cyanoamino acid metabolism

1. phosphonoacetaldehyde hydrolase, EC 3.11.1.1
   H2O + Phosphonoacetaldehyde -> Acetaldehyde + phosphate  (cytosol)
   Genes: EAEROS_RS19565 or WP_015369070.1
Subsystem: Aminophosphonate metabolism

1. (R)-Pantetheine Amidohydrolase, EC 3.5.1.92
   H2O + pantetheine -> cysteaminium + (R)-Pantothenate  (cytosol)
   Genes: WP_015366177.1 or WP_015366358.1 or EAEROS_RS04960 or EAEROS_RS05860
2. ATP:Pantothenate 4-Phosphotransferase, EC 2.7.1.33
   N-[(R)-pantothenoyl]-L-cysteinate + ATP <-> N-((R)-4-Phosphopantothenoyl)-L-cysteine + ADP + H+  (cytosol)
   Genes: EAEROS_RS18265
Subsystem: CoA catabolism

1. Inorganic Diphosphatase, EC 3.6.1.1
   H2O + Diphosphate -> H+ + 2 phosphate  (cytosol)
   Genes: (ppa [WP_015368588.1] or EAEROS_RS17020) or nudF [WP_015369649.1]
Subsystem: Oxidative phosphorylation

1. RE1944, EC 2.3.1.65
   ATP + Lipoate <-> lipoyl-AMP(1-) + Diphosphate  (cytosol)
   Genes: EAEROS_RS03020 or EAEROS_RS15785 or EAEROS_RS15790
Subsystem: Lipoate metabolism

1. RE3270C
   H2O + 1-phosphatidyl-1D-myo-inositol 3-phosphate(3-) <-> 1-phosphatidyl-1D-myo-inositol(1-) + phosphate  (cytosol)
   Genes: hxpB [WP_015366193.1]
Subsystem: Phosphatidylinositol phosphate metabolism

1. Sedoheptulose 1,7-bisphosphate 1-phosphohydrolase
   H2O + Sedoheptulose 1,7-bisphosphate -> phosphate + Sedoheptulose 7-phosphate  (cytosol)
   Genes: EAEROS_RS02925
Subsystem: Carbon fixation in photosynthetic organisms

1. Alcohol Dehydrogenase Bile Acid Biosynthesis
   NAD+ + 5beta-cholestane-3alpha,7alpha,26-triol <-> H+ + NADH + 3alpha,7alpha-dihydroxy-5beta-cholestan-26-al  (cytosol)
   Genes: WP_015369460.1 or ahr [WP_015368523.1] or EAEROS_RS09270 or EAEROS_RS06445 or EAEROS_RS19735 or EAEROS_RS16710 or EAEROS_RS20525 or EAEROS_RS20205 or EAEROS_RS07570 or WP_015369107.1 or WP_015366723.1 or I6L72_RS22920 [WP_015369257.1]
Subsystem: Bile acid synthesis